A KEGG organism pathway
Organism: Enterobacter sp. HK169 (Prokaryotes > Bacteria > Enterobacteria > Enterobacter)
The steps and any description are KEGG's general ones. This genome's genes are matched to them by orthology.
Only part of this genome's gene assignments is listed here.

## Genes
  lacZ_2 (EnteroDNA1_03762): beta-galactosidase [K01190; EC 3.2.1.23]

The pathway described above: Other glycan degradation - Enterobacter sp. HK169
KEGG pathway enhk00511
Class: Metabolism > Glycan biosynthesis and metabolism
